Fatty acid biosynthesis - Chlamydia trachomatis L2b/Ams2
KEGG pathway ctla00061
Organism: Chlamydia trachomatis L2b/Ams2 (Prokaryotes > Bacteria > Chlamydiota > Chlamydia)
The steps and any description are KEGG's general ones. This genome's genes are matched to them by orthology.
Class: Metabolism > Lipid metabolism

[Fatty acid biosynthesis, elongation (module M00083, complete in this genome)]
(1) Acetyl-[acyl-carrier protein] + Malonyl-[acyl-carrier protein] => Acetoacetyl-[acp]. Acetyl-[acyl-carrier protein] + Malonyl-[acyl-carrier protein] <=> Acetoacetyl-[acp] + CO2 + Acyl-carrier protein (R04355, EC 2.3.1.179). Catalysed by 3-oxoacyl-[acyl-carrier-protein] synthase II: L2BAMS2_00818.
(2) Acetoacetyl-[acp] <=> (3R)-3-Hydroxybutanoyl-[acyl-carrier protein]. (3R)-3-Hydroxybutanoyl-[acyl-carrier protein] + NADP+ <=> Acetoacetyl-[acp] + NADPH + H+ (R04533, EC 1.1.1.100). Catalysed by 3-oxoacyl-[acyl-carrier protein] reductase: L2BAMS2_00242.
(3) (3R)-3-Hydroxybutanoyl-[acyl-carrier protein] <=> But-2-enoyl-[acyl-carrier protein]. (3R)-3-Hydroxybutanoyl-[acyl-carrier protein] <=> But-2-enoyl-[acyl-carrier protein] + H2O (R04428, EC 4.2.1.59). Catalysed by 3-hydroxyacyl-[acyl-carrier-protein] dehydratase: L2BAMS2_00558.
(4) But-2-enoyl-[acyl-carrier protein] <=> Butyryl-[acp]. Butyryl-[acp] + NAD+ <=> But-2-enoyl-[acyl-carrier protein] + NADH + H+ (R04429, EC 1.3.1.9). Catalysed by enoyl-[acyl-carrier protein] reductase I: L2BAMS2_00105. Alternatively: Butyryl-[acp] + NADP+ <=> But-2-enoyl-[acyl-carrier protein] + NADPH + H+ (R04430, EC 1.3.1.10). Catalysed by enoyl-[acyl-carrier protein] reductase I: L2BAMS2_00105.
(5) Butyryl-[acp] + Malonyl-[acyl-carrier protein] => 3-Oxohexanoyl-[acp]. Butyryl-[acp] + Malonyl-[acyl-carrier protein] <=> 3-Oxohexanoyl-[acp] + CO2 + Acyl-carrier protein (R04952, EC 2.3.1.179). Catalysed by 3-oxoacyl-[acyl-carrier-protein] synthase II: L2BAMS2_00818.
(6) 3-Oxohexanoyl-[acp] <=> (3R)-3-Hydroxyhexanoyl-[acyl-carrier protein]. (3R)-3-Hydroxyhexanoyl-[acyl-carrier protein] + NADP+ <=> 3-Oxohexanoyl-[acp] + NADPH + H+ (R04953, EC 1.1.1.100). Catalysed by 3-oxoacyl-[acyl-carrier protein] reductase: L2BAMS2_00242.
(7) (3R)-3-Hydroxyhexanoyl-[acyl-carrier protein] <=> trans-Hex-2-enoyl-[acp]. (3R)-3-Hydroxyhexanoyl-[acyl-carrier protein] <=> trans-Hex-2-enoyl-[acp] + H2O (R04954, EC 4.2.1.59). Catalysed by 3-hydroxyacyl-[acyl-carrier-protein] dehydratase: L2BAMS2_00558.
(8) trans-Hex-2-enoyl-[acp] <=> Hexanoyl-[acp]. Hexanoyl-[acp] + NAD+ <=> trans-Hex-2-enoyl-[acp] + NADH + H+ (R04955, EC 1.3.1.9). Catalysed by enoyl-[acyl-carrier protein] reductase I: L2BAMS2_00105. Alternatively: Hexanoyl-[acp] + NADP+ <=> trans-Hex-2-enoyl-[acp] + NADPH + H+ (R04956, EC 1.3.1.10). Catalysed by enoyl-[acyl-carrier protein] reductase I: L2BAMS2_00105.
(9) Hexanoyl-[acp] + Malonyl-[acyl-carrier protein] => 3-Oxooctanoyl-[acp]. Hexanoyl-[acp] + Malonyl-[acyl-carrier protein] <=> 3-Oxooctanoyl-[acp] + CO2 + Acyl-carrier protein (R04957, EC 2.3.1.179). Catalysed by 3-oxoacyl-[acyl-carrier-protein] synthase II: L2BAMS2_00818.
(10) 3-Oxooctanoyl-[acp] <=> (3R)-3-Hydroxyoctanoyl-[acyl-carrier protein]. (3R)-3-Hydroxyoctanoyl-[acyl-carrier protein] + NADP+ <=> 3-Oxooctanoyl-[acp] + NADPH + H+ (R04536, EC 1.1.1.100). Catalysed by 3-oxoacyl-[acyl-carrier protein] reductase: L2BAMS2_00242.
(11) (3R)-3-Hydroxyoctanoyl-[acyl-carrier protein] <=> trans-Oct-2-enoyl-[acp]. (3R)-3-Hydroxyoctanoyl-[acyl-carrier protein] <=> trans-Oct-2-enoyl-[acp] + H2O (R04537, EC 4.2.1.59). Catalysed by 3-hydroxyacyl-[acyl-carrier-protein] dehydratase: L2BAMS2_00558.
(12) trans-Oct-2-enoyl-[acp] <=> Octanoyl-[acp]. Octanoyl-[acp] + NAD+ <=> trans-Oct-2-enoyl-[acp] + NADH + H+ (R04958, EC 1.3.1.9). Catalysed by enoyl-[acyl-carrier protein] reductase I: L2BAMS2_00105. Alternatively: Octanoyl-[acp] + NADP+ <=> trans-Oct-2-enoyl-[acp] + NADPH + H+ (R04959, EC 1.3.1.10). Catalysed by enoyl-[acyl-carrier protein] reductase I: L2BAMS2_00105.
(13) Octanoyl-[acp] + Malonyl-[acyl-carrier protein] => 3-Oxodecanoyl-[acp]. Octanoyl-[acp] + Malonyl-[acyl-carrier protein] <=> 3-Oxodecanoyl-[acp] + CO2 + Acyl-carrier protein (R04960, EC 2.3.1.179). Catalysed by 3-oxoacyl-[acyl-carrier-protein] synthase II: L2BAMS2_00818.
(14) 3-Oxodecanoyl-[acp] <=> (3R)-3-Hydroxydecanoyl-[acyl-carrier protein]. (3R)-3-Hydroxydecanoyl-[acyl-carrier protein] + NADP+ <=> 3-Oxodecanoyl-[acp] + NADPH (R04534, EC 1.1.1.100). Catalysed by 3-oxoacyl-[acyl-carrier protein] reductase: L2BAMS2_00242.
(15) (3R)-3-Hydroxydecanoyl-[acyl-carrier protein] <=> trans-Dec-2-enoyl-[acp]. (3R)-3-Hydroxydecanoyl-[acyl-carrier protein] <=> trans-Dec-2-enoyl-[acp] + H2O (R04535, EC 4.2.1.59). Catalysed by 3-hydroxyacyl-[acyl-carrier-protein] dehydratase: L2BAMS2_00558.
(16) trans-Dec-2-enoyl-[acp] <=> Decanoyl-[acp]. Decanoyl-[acp] + NAD+ <=> trans-Dec-2-enoyl-[acp] + NADH + H+ (R04961, EC 1.3.1.9). Catalysed by enoyl-[acyl-carrier protein] reductase I: L2BAMS2_00105. Alternatively: Decanoyl-[acp] + NADP+ <=> trans-Dec-2-enoyl-[acp] + NADPH + H+ (R04962, EC 1.3.1.10). Catalysed by enoyl-[acyl-carrier protein] reductase I: L2BAMS2_00105.
(17) Decanoyl-[acp] + Malonyl-[acyl-carrier protein] => 3-Oxododecanoyl-[acp]. Decanoyl-[acp] + Malonyl-[acyl-carrier protein] <=> 3-Oxododecanoyl-[acp] + CO2 + Acyl-carrier protein (R04963, EC 2.3.1.179). Catalysed by 3-oxoacyl-[acyl-carrier-protein] synthase II: L2BAMS2_00818.
(18) 3-Oxododecanoyl-[acp] <=> (3R)-3-Hydroxydodecanoyl-[acyl-carrier protein]. (3R)-3-Hydroxydodecanoyl-[acyl-carrier protein] + NADP+ <=> 3-Oxododecanoyl-[acp] + NADPH + H+ (R04964, EC 1.1.1.100). Catalysed by 3-oxoacyl-[acyl-carrier protein] reductase: L2BAMS2_00242.
(19) (3R)-3-Hydroxydodecanoyl-[acyl-carrier protein] <=> trans-Dodec-2-enoyl-[acp]. (3R)-3-Hydroxydodecanoyl-[acyl-carrier protein] <=> trans-Dodec-2-enoyl-[acp] + H2O (R04965, EC 4.2.1.59). Catalysed by 3-hydroxyacyl-[acyl-carrier-protein] dehydratase: L2BAMS2_00558.
(20) trans-Dodec-2-enoyl-[acp] <=> Dodecanoyl-[acyl-carrier protein]. Dodecanoyl-[acyl-carrier protein] + NAD+ <=> trans-Dodec-2-enoyl-[acp] + NADH + H+ (R04724, EC 1.3.1.9). Catalysed by enoyl-[acyl-carrier protein] reductase I: L2BAMS2_00105. Alternatively: Dodecanoyl-[acyl-carrier protein] + NADP+ <=> trans-Dodec-2-enoyl-[acp] + NADPH + H+ (R04725, EC 1.3.1.10). Catalysed by enoyl-[acyl-carrier protein] reductase I: L2BAMS2_00105.
(21) Dodecanoyl-[acyl-carrier protein] + Malonyl-[acyl-carrier protein] => 3-Oxotetradecanoyl-[acp]. Dodecanoyl-[acyl-carrier protein] + Malonyl-[acyl-carrier protein] <=> 3-Oxotetradecanoyl-[acp] + CO2 + Acyl-carrier protein (R04726, EC 2.3.1.179). Catalysed by 3-oxoacyl-[acyl-carrier-protein] synthase II: L2BAMS2_00818.
(22) 3-Oxotetradecanoyl-[acp] <=> (3R)-3-Hydroxytetradecanoyl-[acyl-carrier protein]. (3R)-3-Hydroxytetradecanoyl-[acyl-carrier protein] + NADP+ <=> 3-Oxotetradecanoyl-[acp] + NADPH + H+ (R04566, EC 1.1.1.100). Catalysed by 3-oxoacyl-[acyl-carrier protein] reductase: L2BAMS2_00242.
(23) (3R)-3-Hydroxytetradecanoyl-[acyl-carrier protein] <=> trans-Tetradec-2-enoyl-[acp]. (3R)-3-Hydroxytetradecanoyl-[acyl-carrier protein] <=> trans-Tetradec-2-enoyl-[acp] + H2O (R04568, EC 4.2.1.59). Catalysed by 3-hydroxyacyl-[acyl-carrier-protein] dehydratase: L2BAMS2_00558.
(24) trans-Tetradec-2-enoyl-[acp] <=> Tetradecanoyl-[acp]. Tetradecanoyl-[acp] + NAD+ <=> trans-Tetradec-2-enoyl-[acp] + NADH + H+ (R04966, EC 1.3.1.9). Catalysed by enoyl-[acyl-carrier protein] reductase I: L2BAMS2_00105. Alternatively: Tetradecanoyl-[acp] + NADP+ <=> trans-Tetradec-2-enoyl-[acp] + NADPH + H+ (R04967, EC 1.3.1.10). Catalysed by enoyl-[acyl-carrier protein] reductase I: L2BAMS2_00105.
(25) Tetradecanoyl-[acp] + Malonyl-[acyl-carrier protein] => 3-Oxohexadecanoyl-[acp]. Tetradecanoyl-[acp] + Malonyl-[acyl-carrier protein] <=> 3-Oxohexadecanoyl-[acp] + CO2 + Acyl-carrier protein (R04968, EC 2.3.1.179). Catalysed by 3-oxoacyl-[acyl-carrier-protein] synthase II: L2BAMS2_00818.
(26) 3-Oxohexadecanoyl-[acp] <=> (3R)-3-Hydroxypalmitoyl-[acyl-carrier protein]. (3R)-3-Hydroxypalmitoyl-[acyl-carrier protein] + NADP+ <=> 3-Oxohexadecanoyl-[acp] + NADPH + H+ (R04543, EC 1.1.1.100). Catalysed by 3-oxoacyl-[acyl-carrier protein] reductase: L2BAMS2_00242.
(27) (3R)-3-Hydroxypalmitoyl-[acyl-carrier protein] <=> trans-Hexadec-2-enoyl-[acp]. (3R)-3-Hydroxypalmitoyl-[acyl-carrier protein] <=> trans-Hexadec-2-enoyl-[acp] + H2O (R04544, EC 4.2.1.59). Catalysed by 3-hydroxyacyl-[acyl-carrier-protein] dehydratase: L2BAMS2_00558.
(28) trans-Hexadec-2-enoyl-[acp] <=> Hexadecanoyl-[acp]. Hexadecanoyl-[acp] + NAD+ <=> trans-Hexadec-2-enoyl-[acp] + NADH + H+ (R04969, EC 1.3.1.9). Catalysed by enoyl-[acyl-carrier protein] reductase I: L2BAMS2_00105. Alternatively: Hexadecanoyl-[acp] + NADP+ <=> trans-Hexadec-2-enoyl-[acp] + NADPH + H+ (R04970, EC 1.3.1.10). Catalysed by enoyl-[acyl-carrier protein] reductase I: L2BAMS2_00105.

[Fatty acid biosynthesis, initiation (module M00082, complete in this genome)]
(1) Acetyl-CoA <=> Malonyl-CoA. ATP + Acetyl-CoA + HCO3- <=> ADP + Orthophosphate + Malonyl-CoA (R00742, EC 6.4.1.2). Catalysed by acetyl-CoA carboxylase, biotin carboxylase subunit: L2BAMS2_00126; acetyl-CoA carboxylase carboxyl transferase subunit alpha: L2BAMS2_00270; acetyl-CoA carboxylase carboxyl transferase subunit beta: L2BAMS2_00298; acetyl-CoA carboxylase biotin carboxyl carrier protein: L2BAMS2_00125.
(2) Malonyl-CoA => Malonyl-[acyl-carrier protein]. Malonyl-CoA + Acyl-carrier protein <=> CoA + Malonyl-[acyl-carrier protein] (R01626, EC 2.3.1.39). Catalysed by [acyl-carrier-protein] S-malonyltransferase: L2BAMS2_00243.
(3) From the substrate of step 1: Acetyl-CoA => Acetyl-[acyl-carrier protein]. Reaction R01624. No gene is listed for this step.
(4) Acetyl-[acyl-carrier protein] + Malonyl-[acyl-carrier protein] => Acetoacetyl-[acp]. Reaction R04355 (L2BAMS2_00818), as in step 1 of module M00083.
  Alternative to steps 3-4: Acetyl-CoA + Malonyl-[acyl-carrier protein] => Acetoacetyl-[acp]. Acetyl-CoA + Malonyl-[acyl-carrier protein] <=> Acetoacetyl-[acp] + CoA + CO2 (R10707, EC 2.3.1.180). Catalysed by 3-oxoacyl-[acyl-carrier-protein] synthase III: L2BAMS2_00244.

[Further reactions]
  Acyl-[acyl-carrier protein] + Malonyl-[acyl-carrier protein] => 3-Oxoacyl-[acyl-carrier protein]. Acyl-[acyl-carrier protein] + Malonyl-[acyl-carrier protein] <=> 3-Oxoacyl-[acyl-carrier protein] + CO2 + Acyl-carrier protein (R02768, EC 2.3.1.179). Catalysed by 3-oxoacyl-[acyl-carrier-protein] synthase II: L2BAMS2_00818.
  3-Oxoacyl-[acyl-carrier protein] <=> (3R)-3-Hydroxyacyl-[acyl-carrier protein]. (3R)-3-Hydroxyacyl-[acyl-carrier protein] + NADP+ <=> 3-Oxoacyl-[acyl-carrier protein] + NADPH + H+ (R02767, EC 1.1.1.100). Catalysed by 3-oxoacyl-[acyl-carrier protein] reductase: L2BAMS2_00242.
  (3R)-3-Hydroxyacyl-[acyl-carrier protein] <=> trans-2,3-Dehydroacyl-[acyl-carrier protein]. (3R)-3-Hydroxyacyl-[acyl-carrier protein] <=> trans-2,3-Dehydroacyl-[acyl-carrier protein] + H2O (R10208, EC 4.2.1.59). Catalysed by 3-hydroxyacyl-[acyl-carrier-protein] dehydratase: L2BAMS2_00558.
  trans-2,3-Dehydroacyl-[acyl-carrier protein] <=> Acyl-[acyl-carrier protein]. Acyl-[acyl-carrier protein] + NAD+ <=> trans-2,3-Dehydroacyl-[acyl-carrier protein] + NADH + H+ (R01403, EC 1.3.1.9). Catalysed by enoyl-[acyl-carrier protein] reductase I: L2BAMS2_00105.
  trans-2,3-Dehydroacyl-[acyl-carrier protein] <=> Acyl-[acyl-carrier protein]. Acyl-[acyl-carrier protein] + NADP+ <=> trans-2,3-Dehydroacyl-[acyl-carrier protein] + NADPH + H+ (R01404, EC 1.3.1.10). Catalysed by enoyl-[acyl-carrier protein] reductase I: L2BAMS2_00105.
  Hexadecanoyl-[acp] + Malonyl-[acyl-carrier protein] => 3-Oxostearoyl-[acp]. Hexadecanoyl-[acp] + Malonyl-[acyl-carrier protein] <=> 3-Oxostearoyl-[acp] + Acyl-carrier protein + CO2 (R07762, EC 2.3.1.179). Catalysed by 3-oxoacyl-[acyl-carrier-protein] synthase II: L2BAMS2_00818.
  3-Oxostearoyl-[acp] <=> (3R)-3-Hydroxyoctadecanoyl-[acyl-carrier protein]. 3-Oxostearoyl-[acp] + NADPH + H+ <=> (3R)-3-Hydroxyoctadecanoyl-[acyl-carrier protein] + NADP+ (R07763, EC 1.1.1.100). Catalysed by 3-oxoacyl-[acyl-carrier protein] reductase: L2BAMS2_00242.
  (3R)-3-Hydroxyoctadecanoyl-[acyl-carrier protein] <=> (2E)-Octadecenoyl-[acp]. (3R)-3-Hydroxyoctadecanoyl-[acyl-carrier protein] <=> (2E)-Octadecenoyl-[acp] + H2O (R07764, EC 2.3.1.-, 4.2.1.-). Catalysed by 3-hydroxyacyl-[acyl-carrier-protein] dehydratase: L2BAMS2_00558.
  (2E)-Octadecenoyl-[acp] <=> Octadecanoyl-[acyl-carrier protein]. (2E)-Octadecenoyl-[acp] + NADH + H+ <=> Octadecanoyl-[acyl-carrier protein] + NAD+ (R07765, EC 1.3.1.9). Catalysed by enoyl-[acyl-carrier protein] reductase I: L2BAMS2_00105.

[Other genes on the map]
  L2BAMS2_00241: acyl carrier protein [K02078]

[Modules complete in this genome]
  Fatty acid biosynthesis, initiation (M00082)
  Fatty acid biosynthesis, elongation (M00083)
